ecYeastGEM_LpH (SysBioChalmers/workshops): 2-Oxocarboxylic acid metabolism
Organism: Saccharomyces cerevisiae S288C
98 reactions and 36 genes.

1. 2-methylcitrate synthase (No1)
   H2O [mitochondrion] + oxaloacetate [mitochondrion] + propionyl-CoA [mitochondrion] + 1.9659e-06 prot_P43635 [cytoplasm] -> 2-methylcitrate [mitochondrion] + CoA [mitochondrion] + H+ [mitochondrion]
   Genes: CIT3

2. 2-oxo-4-methyl-3-carboxypentanoate decarboxylation (No1)
   (2S)-2-isopropyl-3-oxosuccinate [mitochondrion] + H+ [mitochondrion] + 2.2474e-07 prot_P38891 [cytoplasm] -> 4-methyl-2-oxopentanoate [mitochondrion] + CO2 [mitochondrion]
   Genes: BAT1

3. leucine transaminase (reversible) (No1)
   4-methyl-2-oxopentanoate [mitochondrion] + L-glutamate [mitochondrion] + 2.584e-07 prot_P38891 [cytoplasm] -> 2-oxoglutarate [mitochondrion] + L-leucine [mitochondrion]
   Genes: BAT1

4. isoleucine transaminase (No1)
   2-oxoglutarate [mitochondrion] + L-isoleucine [mitochondrion] + 2.584e-07 prot_P38891 [cytoplasm] -> (S)-3-methyl-2-oxopentanoate [mitochondrion] + L-glutamate [mitochondrion]
   Genes: BAT1

5. isoleucine transaminase (reversible) (No1)
   (S)-3-methyl-2-oxopentanoate [mitochondrion] + L-glutamate [mitochondrion] + 2.584e-07 prot_P38891 [cytoplasm] -> 2-oxoglutarate [mitochondrion] + L-isoleucine [mitochondrion]
   Genes: BAT1

6. L-alanine transaminase (No1)
   2-oxoglutarate [mitochondrion] + L-alanine [mitochondrion] + 4.5612e-05 prot_P52893 [cytoplasm] -> L-glutamate [mitochondrion] + pyruvate [mitochondrion]
   Genes: ALT1

7. acteylornithine transaminase (No1)
   2-acetamido-5-oxopentanoate [mitochondrion] + L-glutamate [mitochondrion] + 0.00017921 prot_P18544 [cytoplasm] -> 2-oxoglutarate [mitochondrion] + N(2)-acetyl-L-ornithine [mitochondrion]
   Genes: ARG8

8. L-erythro-4-hydroxyglutamate:2-oxoglutarate aminotransferase (No1)
   2-oxoglutarate [mitochondrion] + erythro-4-hydroxy-L-glutamic acid [mitochondrion] + 8.6266e-07 prot_Q01802 [cytoplasm] -> 4-hydroxy-2-oxoglutarate [mitochondrion] + L-glutamate [mitochondrion]
   Genes: AAT1

9. aspartate transaminase (No1)
   L-glutamate [mitochondrion] + oxaloacetate [mitochondrion] + 4.8393e-07 prot_Q01802 [cytoplasm] -> 2-oxoglutarate [mitochondrion] + L-aspartate [mitochondrion]
   Genes: AAT1

10. leucine transaminase (No1)
   2-oxoglutarate [mitochondrion] + L-leucine [mitochondrion] + 3.0933e-07 prot_P38891 [cytoplasm] -> 4-methyl-2-oxopentanoate [mitochondrion] + L-glutamate [mitochondrion]
   Genes: BAT1

11. N-acteylglutamate synthase (arm)
   acetyl-CoA + L-glutamate -> pmet_r_0761  (mitochondrion)
   Genes: ARG2 or ARG7

12. N-acteylglutamate synthase (No1)
   pmet_r_0761 [mitochondrion] + 0.0012626 prot_P40360 [cytoplasm] -> CoA [mitochondrion] + H+ [mitochondrion] + N-acetyl-L-glutamate [mitochondrion]
   Genes: ARG2

13. acetylglutamate kinase (No1)
   ATP [mitochondrion] + N-acetyl-L-glutamate [mitochondrion] + 3.6075e-05 prot_Q01217 [cytoplasm] -> ADP [mitochondrion] + N-acetyl-L-gamma-glutamyl phosphate [mitochondrion]
   Genes: ARG56

14. N-acetyl-g-glutamyl-phosphate reductase (No1)
   H+ [mitochondrion] + N-acetyl-L-gamma-glutamyl phosphate [mitochondrion] + NADPH [mitochondrion] + 3.6075e-05 prot_Q01217 [cytoplasm] -> 2-acetamido-5-oxopentanoate [mitochondrion] + NADP(+) [mitochondrion] + phosphate [mitochondrion]
   Genes: ARG56

15. isocitrate dehydrogenase (No1)
   isocitrate [mitochondrion] + NADP(+) [mitochondrion] + 9.9206e-06 prot_P21954 [cytoplasm] -> 2-oxoglutarate [mitochondrion] + CO2 [mitochondrion] + NADPH [mitochondrion]
   Genes: IDP1

16. valine transaminase, mitochondiral (No1)
   2-oxoglutarate [mitochondrion] + L-valine [mitochondrion] + 2.2474e-07 prot_P38891 [cytoplasm] -> 3-methyl-2-oxobutanoate [mitochondrion] + L-glutamate [mitochondrion]
   Genes: BAT1

17. 2-isopropylmalate synthase (No1)
   3-methyl-2-oxobutanoate [mitochondrion] + acetyl-CoA [mitochondrion] + H2O [mitochondrion] + 2.0143e-05 prot_P06208 [cytoplasm] -> 2-isopropylmalate [mitochondrion] + CoA [mitochondrion] + H+ [mitochondrion]
   Genes: LEU4

18. valine transaminase, mitochondiral (reversible) (No1)
   3-methyl-2-oxobutanoate [mitochondrion] + L-glutamate [mitochondrion] + 2.584e-07 prot_P38891 [cytoplasm] -> 2-oxoglutarate [mitochondrion] + L-valine [mitochondrion]
   Genes: BAT1

19. homocitrate synthase (No1)
   2-oxoglutarate [mitochondrion] + acetyl-CoA [mitochondrion] + H2O [mitochondrion] + 0.00045021 prot_Q12122 [cytoplasm] -> CoA [mitochondrion] + H+ [mitochondrion] + homocitrate [mitochondrion]
   Genes: LYS21

20. 2-methylcitrate dehydratase (No1)
   homocitrate [mitochondrion] + 0.00011111 prot_P49367 [cytoplasm] -> but-1-ene-1,2,4-tricarboxylic acid [mitochondrion] + H2O [mitochondrion]
   Genes: LYS4

21. homoacontinate hydratase (arm)
   but-1-ene-1,2,4-tricarboxylic acid + H2O -> pmet_r_0542  (mitochondrion)
   Genes: ACO2 or LYS4

22. homoacontinate hydratase (No1)
   pmet_r_0542 [mitochondrion] + 0.00037037 prot_P39533 [cytoplasm] -> homoisocitrate [mitochondrion]
   Genes: ACO2

23. homoisocitrate dehydrogenase (No1)
   homoisocitrate [mitochondrion] + NAD [mitochondrion] + 1.634e-05 prot_P40495 [cytoplasm] -> 2-oxoadipic acid [mitochondrion] + CO2 [mitochondrion] + H+ [mitochondrion] + NADH [mitochondrion]
   Genes: LYS12

24. homoacontinate hydratase (reversible) (arm)
   homoisocitrate -> pmet_r_0542_REV  (mitochondrion)
   Genes: ACO2 or LYS4

25. homoacontinate hydratase (reversible) (No1)
   2.9551e-10 prot_P39533 [cytoplasm] + pmet_r_0542_REV [mitochondrion] -> but-1-ene-1,2,4-tricarboxylic acid [mitochondrion] + H2O [mitochondrion]
   Genes: ACO2

26. 2-methylcitrate dehydratase (reversible) (No1)
   but-1-ene-1,2,4-tricarboxylic acid [mitochondrion] + H2O [mitochondrion] + 0.00011111 prot_P49367 [cytoplasm] -> homocitrate [mitochondrion]
   Genes: LYS4

27. homoacontinate hydratase (reversible) (No2)
   0.00011111 prot_P49367 [cytoplasm] + pmet_r_0542_REV [mitochondrion] -> but-1-ene-1,2,4-tricarboxylic acid [mitochondrion] + H2O [mitochondrion]
   Genes: LYS4

28. homoacontinate hydratase (No2)
   0.00011111 prot_P49367 [cytoplasm] + pmet_r_0542 [mitochondrion] -> homoisocitrate [mitochondrion]
   Genes: LYS4

29. ornithine transacetylase (No1)
   L-glutamate [mitochondrion] + N(2)-acetyl-L-ornithine [mitochondrion] + 1.58329e-05 prot_Q04728 [cytoplasm] -> N-acetyl-L-glutamate [mitochondrion] + ornithine [mitochondrion]
   Genes: ARG7

30. N-acteylglutamate synthase (reversible) (arm)
   CoA + H+ + N-acetyl-L-glutamate -> pmet_r_0761_REV  (mitochondrion)
   Genes: ARG2 or ARG7

31. N-acteylglutamate synthase (reversible) (No1)
   0.00035613 prot_P40360 [cytoplasm] + pmet_r_0761_REV [mitochondrion] -> acetyl-CoA [mitochondrion] + L-glutamate [mitochondrion]
   Genes: ARG2

32. citrate synthase (arm)
   acetyl-CoA + H2O + oxaloacetate -> pmet_r_0300  (mitochondrion)
   Genes: CIT1 or CIT3

33. citrate synthase (No1)
   pmet_r_0300 [mitochondrion] + 1.9659e-06 prot_P00890 [cytoplasm] -> citrate [mitochondrion] + CoA [mitochondrion] + H+ [mitochondrion]
   Genes: CIT1

34. citrate to cis-aconitate(3-) (No1)
   citrate [mitochondrion] + 9.692e-07 prot_P19414 [cytoplasm] -> cis-aconitate [mitochondrion] + H2O [mitochondrion]
   Genes: ACO1

35. cis-aconitate(3-) to isocitrate (No1)
   cis-aconitate [mitochondrion] + H2O [mitochondrion] + 9.692e-07 prot_P19414 [cytoplasm] -> isocitrate [mitochondrion]
   Genes: ACO1

36. isocitrate dehydrogenase (NAD+) (No1)
   isocitrate [mitochondrion] + NAD [mitochondrion] + 9.2593e-06 prot_P28241 [cytoplasm] + 9.2593e-06 prot_P28834 [cytoplasm] -> 2-oxoglutarate [mitochondrion] + CO2 [mitochondrion] + NADH [mitochondrion]
   Genes: IDH1 and IDH2

37. cis-aconitate(3-) to isocitrate (reversible) (No1)
   isocitrate [mitochondrion] + 9.692e-07 prot_P19414 [cytoplasm] -> cis-aconitate [mitochondrion] + H2O [mitochondrion]
   Genes: ACO1

38. citrate to cis-aconitate(3-) (reversible) (No1)
   cis-aconitate [mitochondrion] + H2O [mitochondrion] + 9.692e-07 prot_P19414 [cytoplasm] -> citrate [mitochondrion]
   Genes: ACO1

39. citrate synthase (No2)
   1.9659e-06 prot_P43635 [cytoplasm] + pmet_r_0300 [mitochondrion] -> citrate [mitochondrion] + CoA [mitochondrion] + H+ [mitochondrion]
   Genes: CIT3

40. L-alanine transaminase (reversible) (No1)
   L-glutamate [mitochondrion] + pyruvate [mitochondrion] + 3.215e-05 prot_P52893 [cytoplasm] -> 2-oxoglutarate [mitochondrion] + L-alanine [mitochondrion]
   Genes: ALT1

41. N-acteylglutamate synthase (reversible) (No2)
   1.3291e-05 prot_Q04728 [cytoplasm] + pmet_r_0761_REV [mitochondrion] -> acetyl-CoA [mitochondrion] + L-glutamate [mitochondrion]
   Genes: ARG7

42. N-acteylglutamate synthase (No2)
   pmet_r_0761 [mitochondrion] + 0.0012626 prot_Q04728 [cytoplasm] -> CoA [mitochondrion] + H+ [mitochondrion] + N-acetyl-L-glutamate [mitochondrion]
   Genes: ARG7

43. 2-aceto-2-hydroxybutanoate synthase (arm)
   2-oxobutanoate + H+ + pyruvate -> pmet_r_0016  (mitochondrion)
   Genes: (ILV6 and ILV2) or ILV2

44. 2-aceto-2-hydroxybutanoate synthase (No1)
   pmet_r_0016 [mitochondrion] + 1.7253e-05 prot_P07342 [cytoplasm] + 1.7253e-05 prot_P25605 [cytoplasm] -> (S)-2-acetyl-2-hydroxybutanoate [mitochondrion] + CO2 [mitochondrion]
   Genes: ILV6 and ILV2

45. ketol-acid reductoisomerase (2-aceto-2-hydroxybutanoate) (No1)
   (S)-2-acetyl-2-hydroxybutanoate [mitochondrion] + H+ [mitochondrion] + NADPH [mitochondrion] + 0.00028345 prot_P06168 [cytoplasm] -> (2R,3R)-2,3-dihydroxy-3-methylpentanoate [mitochondrion] + NADP(+) [mitochondrion]
   Genes: ILV5

46. dihydroxy-acid dehydratase (2,3-dihydroxy-3-methylpentanoate) (No1)
   (2R,3R)-2,3-dihydroxy-3-methylpentanoate [mitochondrion] + 1.1111e-05 prot_P39522 [cytoplasm] -> (S)-3-methyl-2-oxopentanoate [mitochondrion] + H2O [mitochondrion]
   Genes: ILV3

47. 2-aceto-2-hydroxybutanoate synthase (No2)
   pmet_r_0016 [mitochondrion] + 1.7253e-05 prot_P07342 [cytoplasm] -> (S)-2-acetyl-2-hydroxybutanoate [mitochondrion] + CO2 [mitochondrion]
   Genes: ILV2

48. acetolactate synthase (arm)
   H+ + 2 pyruvate -> pmet_r_0097  (mitochondrion)
   Genes: (ILV6 and ILV2) or ILV2

49. acetolactate synthase (No1)
   3.4507e-05 prot_P07342 [cytoplasm] + 3.4507e-05 prot_P25605 [cytoplasm] + pmet_r_0097 [mitochondrion] -> 2-acetyllactic acid [mitochondrion] + CO2 [mitochondrion]
   Genes: ILV6 and ILV2

50. acetohydroxy acid isomeroreductase (No1)
   2-acetyllactic acid [mitochondrion] + H+ [mitochondrion] + NADPH [mitochondrion] + 1.51791e-05 prot_P06168 [cytoplasm] -> (R)-2,3-dihydroxy-3-methylbutanoate [mitochondrion] + NADP(+) [mitochondrion]
   Genes: ILV5

51. dihydroxy-acid dehydratase (2,3-dihydroxy-3-methylbutanoate) (No1)
   (R)-2,3-dihydroxy-3-methylbutanoate [mitochondrion] + 1.1111e-05 prot_P39522 [cytoplasm] -> 3-methyl-2-oxobutanoate [mitochondrion] + H2O [mitochondrion]
   Genes: ILV3

52. acetolactate synthase (No2)
   3.4507e-05 prot_P07342 [cytoplasm] + pmet_r_0097 [mitochondrion] -> 2-acetyllactic acid [mitochondrion] + CO2 [mitochondrion]
   Genes: ILV2

53. homocitrate synthase (No1)
   2-oxoglutarate [nucleus] + acetyl-CoA [nucleus] + H2O [nucleus] + 0.00045021 prot_P48570 [cytoplasm] -> CoA [nucleus] + H+ [nucleus] + homocitrate [nucleus]
   Genes: LYS20

54. isocitrate dehydrogenase (NADP+), peroxisomal (No1)
   isocitrate [peroxisome] + NADP(+) [peroxisome] + 4.7646e-06 prot_P53982 [cytoplasm] -> 2-oxoglutarate [peroxisome] + CO2 [peroxisome] + NADPH [peroxisome]
   Genes: IDP3

55. aspartate transaminase (No1)
   2-oxoglutarate [peroxisome] + L-aspartate [peroxisome] + 8.6266e-07 prot_P23542 [cytoplasm] -> L-glutamate [peroxisome] + oxaloacetate [peroxisome]
   Genes: AAT2

56. tyrosine transaminase (No1)
   3-(4-hydroxyphenyl)pyruvate [peroxisome] + L-glutamate [peroxisome] + 4.1459e-07 prot_P23542 [cytoplasm] -> 2-oxoglutarate [peroxisome] + L-tyrosine [peroxisome]
   Genes: AAT2

57. L-erythro-4-hydroxyglutamate:2-oxoglutarate aminotransferase (No1)
   2-oxoglutarate [peroxisome] + erythro-4-hydroxy-L-glutamic acid [peroxisome] + 8.6266e-07 prot_P23542 [cytoplasm] -> 4-hydroxy-2-oxoglutarate [peroxisome] + L-glutamate [peroxisome]
   Genes: AAT2

58. aspartate transaminase (reversible) (No1)
   L-glutamate [peroxisome] + oxaloacetate [peroxisome] + 4.8393e-07 prot_P23542 [cytoplasm] -> 2-oxoglutarate [peroxisome] + L-aspartate [peroxisome]
   Genes: AAT2

59. citrate synthase, peroxisomal (No1)
   acetyl-CoA [peroxisome] + H2O [peroxisome] + oxaloacetate [peroxisome] + 2.4802e-05 prot_P08679 [cytoplasm] -> citrate [peroxisome] + CoA [peroxisome] + H+ [peroxisome]
   Genes: CIT2

60. 2-aminoadipate transaminase (arm)
   2-oxoadipic acid + L-glutamate -> pmet_r_0018  (cytoplasm)
   Genes: YER152C or ARO8 or BNA3

61. 2-aminoadipate transaminase (No1)
   pmet_r_0018 + 1.8038e-07 prot_P10356 -> 2-oxoglutarate + L-2-aminoadipate  (cytoplasm)
   Genes: YER152C

62. aspartate transaminase (No1)
   2-oxoglutarate + L-aspartate + 8.6266e-07 prot_P23542 -> L-glutamate + oxaloacetate  (cytoplasm)
   Genes: AAT2

63. tyrosine transaminase (No1)
   3-(4-hydroxyphenyl)pyruvate + L-glutamate + 2.3148e-07 prot_P53090 -> 2-oxoglutarate + L-tyrosine  (cytoplasm)
   Genes: ARO8

64. isoleucine transaminase (No1)
   2-oxoglutarate + L-isoleucine + 2.584e-07 prot_P47176 -> (S)-3-methyl-2-oxopentanoate + L-glutamate  (cytoplasm)
   Genes: BAT2

65. isoleucine transaminase (reversible) (No1)
   (S)-3-methyl-2-oxopentanoate + L-glutamate + 2.584e-07 prot_P47176 -> 2-oxoglutarate + L-isoleucine  (cytoplasm)
   Genes: BAT2

66. L-erythro-4-hydroxyglutamate:2-oxoglutarate aminotransferase (No1)
   2-oxoglutarate + erythro-4-hydroxy-L-glutamic acid + 8.6266e-07 prot_P23542 -> 4-hydroxy-2-oxoglutarate + L-glutamate  (cytoplasm)
   Genes: AAT2

67. aspartate transaminase (reversible) (No1)
   L-glutamate + oxaloacetate + 4.8393e-07 prot_P23542 -> 2-oxoglutarate + L-aspartate  (cytoplasm)
   Genes: AAT2

68. leucine transaminase (No1)
   2-oxoglutarate + L-leucine + 3.0933e-07 prot_P47176 -> 4-methyl-2-oxopentanoate + L-glutamate  (cytoplasm)
   Genes: BAT2

69. leucine transaminase (reversible) (No1)
   4-methyl-2-oxopentanoate + L-glutamate + 2.584e-07 prot_P47176 -> 2-oxoglutarate + L-leucine  (cytoplasm)
   Genes: BAT2

70. phenylalanine transaminase (No1)
   2-oxoglutarate + L-phenylalanine + 2.3148e-07 prot_P53090 -> keto-phenylpyruvate + L-glutamate  (cytoplasm)
   Genes: ARO8

71. phenylalanine transaminase (reversible) (No1)
   keto-phenylpyruvate + L-glutamate + 2.3148e-07 prot_P53090 -> 2-oxoglutarate + L-phenylalanine  (cytoplasm)
   Genes: ARO8

72. tryptophan transaminase (No1)
   2-oxoglutarate + L-tryptophan + 7.9365e-07 prot_P53090 -> indole-3-pyruvate + L-glutamate  (cytoplasm)
   Genes: ARO8

73. valine transaminase (reversible) (No1)
   3-methyl-2-oxobutanoate + L-glutamate + 2.584e-07 prot_P47176 -> 2-oxoglutarate + L-valine  (cytoplasm)
   Genes: BAT2

74. valine transaminase (No1)
   2-oxoglutarate + L-valine + 2.2474e-07 prot_P47176 -> 3-methyl-2-oxobutanoate + L-glutamate  (cytoplasm)
   Genes: BAT2

75. 2-isopropylmalate synthase (arm)
   3-methyl-2-oxobutanoate + acetyl-CoA + H2O -> pmet_r_0024  (cytoplasm)
   Genes: LEU4 or LEU9

76. 2-isopropylmalate synthase (No1)
   pmet_r_0024 + 2.0143e-05 prot_P06208 -> 2-isopropylmalate + CoA + H+  (cytoplasm)
   Genes: LEU4

77. 2-isopropylmalate hydratase (reversible) (No1)
   2-isopropylmalate + 2.9965e-05 prot_P07264 -> 2-isopropylmaleic acid + H2O  (cytoplasm)
   Genes: LEU1

78. 2-isopropylmalate hydratase (No1)
   2-isopropylmaleic acid + H2O + 2.9965e-05 prot_P07264 -> 2-isopropylmalate  (cytoplasm)
   Genes: LEU1

79. 3-isopropylmalate dehydratase (reversible) (No1)
   2-isopropylmaleic acid + H2O + 2.9965e-05 prot_P07264 -> (2R,3S)-3-isopropylmalate  (cytoplasm)
   Genes: LEU1

80. 3-isopropylmalate dehydratase (No1)
   (2R,3S)-3-isopropylmalate + 2.9965e-05 prot_P07264 -> 2-isopropylmaleic acid + H2O  (cytoplasm)
   Genes: LEU1

81. 3-isopropylmalate dehydrogenase (No1)
   (2R,3S)-3-isopropylmalate + NAD + 3.0694e-05 prot_P04173 -> (2S)-2-isopropyl-3-oxosuccinate + H+ + NADH  (cytoplasm)
   Genes: LEU2

82. 2-oxo-4-methyl-3-carboxypentanoate decarboxylation (No1)
   (2S)-2-isopropyl-3-oxosuccinate + H+ + 2.2474e-07 prot_P47176 -> 4-methyl-2-oxopentanoate + CO2  (cytoplasm)
   Genes: BAT2

83. 2-isopropylmalate synthase (No2)
   pmet_r_0024 + 2.0143e-05 prot_Q12166 -> 2-isopropylmalate + CoA + H+  (cytoplasm)
   Genes: LEU9

84. 2-aminoadipate transaminase (reversible) (arm)
   2-oxoglutarate + L-2-aminoadipate -> pmet_r_0018_REV  (cytoplasm)
   Genes: YER152C or ARO8 or BNA3

85. 2-aminoadipate transaminase (reversible) (No1)
   9.992e-07 prot_P10356 + pmet_r_0018_REV -> 2-oxoadipic acid + L-glutamate  (cytoplasm)
   Genes: YER152C

86. 2-aminoadipate transaminase (reversible) (No2)
   9.992e-07 prot_P53090 + pmet_r_0018_REV -> 2-oxoadipic acid + L-glutamate  (cytoplasm)
   Genes: ARO8

87. 2-aminoadipate transaminase (reversible) (No3)
   3.6216e-05 prot_P47039 + pmet_r_0018_REV -> 2-oxoadipic acid + L-glutamate  (cytoplasm)
   Genes: BNA3

88. isocitrate dehydrogenase (NADP) (reversible) (No1)
   2-oxoglutarate + CO2 + NADPH + 3.858e-06 prot_P41939 -> isocitrate + NADP(+)  (cytoplasm)
   Genes: IDP2

89. isocitrate dehydrogenase (NADP) (No1)
   isocitrate + NADP(+) + 4.7646e-06 prot_P41939 -> 2-oxoglutarate + CO2 + NADPH  (cytoplasm)
   Genes: IDP2

90. tyrosine transaminase (reversible) (No1)
   2-oxoglutarate + L-tyrosine + 5.5556e-07 prot_P53090 -> 3-(4-hydroxyphenyl)pyruvate + L-glutamate  (cytoplasm)
   Genes: ARO8

91. cis-aconitate(3-) to isocitrate (reversible) (No1)
   isocitrate + 1.9384e-06 prot_P19414 -> cis-aconitate + H2O  (cytoplasm)
   Genes: ACO1

92. cis-aconitate(3-) to isocitrate (No1)
   cis-aconitate + H2O + 9.692e-07 prot_P19414 -> isocitrate  (cytoplasm)
   Genes: ACO1

93. citrate to cis-aconitate(3-), cytoplasmic (reversible) (No1)
   cis-aconitate + H2O + 9.692e-07 prot_P19414 -> citrate  (cytoplasm)
   Genes: ACO1

94. citrate to cis-aconitate(3-), cytoplasmic (No1)
   citrate + 9.692e-07 prot_P19414 -> cis-aconitate + H2O  (cytoplasm)
   Genes: ACO1

95. aspartate kinase (No1)
   ATP + L-aspartate + 1.2237e-06 prot_P10869 -> 4-phospho-L-aspartate + ADP  (cytoplasm)
   Genes: HOM3

96. aspartate-semialdehyde dehydrogenase (No1)
   4-phospho-L-aspartate + H+ + NADPH + 1.4635e-06 prot_P13663 -> L-aspartate 4-semialdehyde + NADP(+) + phosphate  (cytoplasm)
   Genes: HOM2

97. 2-aminoadipate transaminase (No2)
   pmet_r_0018 + 2.3148e-07 prot_P53090 -> 2-oxoglutarate + L-2-aminoadipate  (cytoplasm)
   Genes: ARO8

98. 2-aminoadipate transaminase (No3)
   pmet_r_0018 + 1.8038e-07 prot_P47039 -> 2-oxoglutarate + L-2-aminoadipate  (cytoplasm)
   Genes: BNA3

Genes: ILV6, ILV2, YER152C, ARO8, BNA3, LEU1, LEU4, LEU9, LYS4, CIT3, BAT2, BAT1, LEU2, ILV5, ARG56, ARG8, HOM3, AAT2, AAT1, HOM2, ACO1, CIT1, CIT2, ILV3, ACO2, LYS20, LYS12, IDH1, IDH2, IDP2, IDP3, ALT1, ARG2, ARG7, LYS21, IDP1